One subsystem of AGORA2 Escherichia coli HM65, a genome-scale metabolic model of Escherichia coli HM65, version 2.01: 13 reactions and 7 genes.

- N-Acetyl-D-galactosaminyl-1,4-beta-N-acetylneuraminyl-2,3-alpha-D- galactosyl-1,4-beta-D-glucosylceramide + H2O <-> N-acetylneuraminate + GA2 in the cytosol. N-Acetyl-D-galactosaminyl-(N-acetylneuraminyl)-D-galactosyl-D-glucosylceramide Hydrolase, encoded by WP_000871488.1.
- beta-D-Galactosyl-1,4-beta-D-glucosylceramide + N-acetylneuraminate <-> alpha-N-acetylneuraminosyl-(2->3)-beta-D-galactosyl-(1->4)-beta-D-glucosylceramide(1-) + H2O in the cytosol. (N-Acetylneuraminyl)-D-galactosyl-D-glucosylceramide hydrolase, encoded by WP_000871488.1.
- beta-D-Galactosyl-1,4-beta-D-glucosylceramide + H2O <-> D-Galactose + D-glucosyl-N-acylsphingosine in the cytosol. beta-D-Galactosyl-1,4-beta-D-glucosylceramide galactohydrolase, encoded by HM65_RS21550.
- beta-D-Galactosyl-1,4-beta-D-glucosylceramide + H2O <-> beta D-Galactose + D-glucosyl-N-acylsphingosine in the cytosol. beta-D-Galactosyl-1,4-beta-D-glucosylceramide galactohydrolase, encoded by HM65_RS21550.
- ceramide 1-phosphate(2-) + H2O -> N-acylsphingosine + phosphate in the cytosol. Phosphatidate Phosphatase (EC 3.1.3.4), encoded by WP_001350296.1.
- N-acylsphingosine + Phosphatidylcholine -> diglyceride + sphingomyelin betaine in the cytosol. Sphingomyelin Synthase (Homo Sapiens), encoded by WP_000461633.1.
- H2O + sphingomyelin betaine -> choline phosphate(1-) + N-acylsphingosine + H+ in the cytosol. Sphingomyelin Phosphodiesterase (EC 3.1.4.12), encoded by HM65_RS17015.
- Phosphodimethylethanolamine + S-Adenosyl-L-methionine <-> S-Adenosyl-L-homocysteine + choline phosphate(1-) in the cytosol. S-Adenosyl-L-Methionine:Phosphodimethylethanolamine N-Methyltransferase (EC 2.1.1.103), encoded by WP_000139093.1.
- N-methylethanolaminium phosphate(1-) + S-Adenosyl-L-methionine <-> Phosphodimethylethanolamine + S-Adenosyl-L-homocysteine + 2 H+ in the cytosol. S-Adenosyl-L-Methionine:Methylethanolamine Phosphate N-Methyltransferase (EC 2.1.1.103), encoded by WP_000139093.1.
- H2O + sphingosine 1-phosphate(1-) -> phosphate + sphingosine(1+) in the cytosol. Phosphatidate Phosphatase (EC 3.1.3.4), encoded by WP_001350296.1.
- N-acetylneuraminosyl-D-galactosyl-N-acetyl-D-galactosaminyl-(N-acetylneuraminosyl)-D-galactosyl-D-glucosylceramide dianion + H2O -> N-acetylneuraminate + ganglioside GM1 in the cytosol. Sialidase, Cytosol (Neu2), encoded by WP_000871488.1.
- H+ + Palmitoyl-CoA (n-C16:0CoA) + L-serine -> (2S)-1-hydroxy-3-oxooctadecan-2-aminium + CO2 + CoA in the cytosol. Serine C-Palmitoyltransferase (EC 2.3.1.50), encoded by WP_000184858.1.
- H2O + (2S,3R)-2-azaniumyl-3-hydroxyoctadecyl phosphate -> phosphate + sphinganine(1+) in the cytosol. 3-Sn-Phosphatidate Phosphohydrolase Sphingolipid Metabolism (EC 3.1.3.4), encoded by WP_001350296.1.

Genes: WP_000871488.1, HM65_RS21550, WP_001350296.1, HM65_RS17015, WP_000184858.1, WP_000461633.1, WP_000139093.1

Subsystem: Sphingolipid metabolism